Fatty acid oxidation in Homo sapiens (part 3 of 3)
Subsystem of blankName (QuantitativeBiology/ai-hackathon-humangem), a genome-scale metabolic model of Homo sapiens. It holds 441 reactions and 70 genes.

295. MAR03516
   10,13,16,19-docosatetraenoyl-CoA + H+ + malonyl-CoA → CO2 + CoA + 3-oxo-tetracosa-12,15,18,21-all-cis-tetraenoyl-CoA  (endoplasmic reticulum)
   Genes: ELOVL5 or ELOVL1 or ELOVL6 or ELOVL2
   Evidence: PMID 10970790

296. MAR03518
   H+ + NADPH + 3-oxo-tetracosa-12,15,18,21-all-cis-tetraenoyl-CoA ⇌ NADP+ + 3(S)-hydroxy-tetracosa-12,15,18,21-all-cis-tetraenoyl-CoA  (endoplasmic reticulum)
   Genes: ELOVL1
   Evidence: PMID 10970790

297. MAR03474, EC 6.2.1.3
   H+ + NADPH + 3-oxo-tetracosa-9,12,15,18-all-cis-tetraenoyl-CoA ⇌ NADP+ + 3(S)-hydroxy-tetracosa-12,15,18,21-all-cis-tetraenoyl-CoA  (endoplasmic reticulum)
   Genes: ELOVL1
   Evidence: PMID 10970790
   MetaNetX MNXR103810

298. MAR03479
   3(S)-hydroxy-tetracosa-12,15,18,21-all-cis-tetraenoyl-CoA ⇌ H2O + 2-trans-9,12,15,18-all-cis-tetracosapentaenoyl-CoA  (endoplasmic reticulum)
   Genes: ELOVL1
   Evidence: PMID 10970790
   MetaNetX MNXR103811

299. MAR03442
   H+ + NADPH + 2-trans-9,12,15,18-all-cis-tetracosapentaenoyl-CoA ⇌ (9Z,12Z,15Z,18Z)-tetracosatetraenoyl-CoA + NADP+  (endoplasmic reticulum)
   Genes: ELOVL1
   Evidence: PMID 10970790
   MetaNetX MNXR103806

300. MAR03535
   3(S)-hydroxy-tetracosa-12,15,18,21-all-cis-tetraenoyl-CoA ⇌ H2O + trans,cis,cis,cis,cis-2,12,15,18,21-tetracosapentaenoyl-CoA  (endoplasmic reticulum)
   Genes: ELOVL1
   Evidence: PMID 10970790
   MetaNetX MNXR103827

301. MAR03507
   H+ + NADPH + trans,cis,cis,cis,cis-2,12,15,18,21-tetracosapentaenoyl-CoA ⇌ 12,15,18,21-tetracosatetraenoyl-CoA + NADP+  (endoplasmic reticulum)
   Genes: ELOVL1
   Evidence: PMID 10970790
   MetaNetX MNXR103824

302. MAR03404, EC 1.2.1.48
   (5Z,8Z,11Z,14Z,17Z)-eicosapentaenoyl-CoA + H+ + malonyl-CoA → CO2 + CoA + 3-oxo-docosa-7,10,13,16,19-all-cis-pentaenoyl-CoA  (endoplasmic reticulum)
   Genes: ELOVL5 or ELOVL1 or ELOVL6 or ELOVL2
   Evidence: PMID 10970790

303. MAR03405, EC 6.2.1.24
   H+ + NADPH + 3-oxo-docosa-7,10,13,16,19-all-cis-pentaenoyl-CoA ⇌ NADP+ + 3(S)-hydroxy-docosa-7,10,13,16,19-all-cis-pentaenoyl-CoA  (endoplasmic reticulum)
   Genes: ELOVL1
   Evidence: PMID 10970790

304. MAR03410, EC 1.2.1.48
   3(S)-hydroxy-docosa-7,10,13,16,19-all-cis-pentaenoyl-CoA ⇌ H2O + 2-trans-7,10,13,16,19-all-cis-docosahexaenoyl-CoA  (endoplasmic reticulum)
   Genes: ELOVL1
   Evidence: PMID 10970790

305. MAR03403, EC 1.14.11.18
   H+ + NADPH + 2-trans-7,10,13,16,19-all-cis-docosahexaenoyl-CoA ⇌ (7Z,10Z,13Z,16Z,19Z)-docosapentaenoyl-CoA + NADP+  (endoplasmic reticulum)
   Genes: ELOVL1
   Evidence: PMID 10970790

306. MAR03415, EC 1.1.1.35
   (7Z,10Z,13Z,16Z,19Z)-docosapentaenoyl-CoA + H+ + malonyl-CoA → CO2 + CoA + 3-oxo-all-cis-6,9,12,15,18-tetracosapentaenoyl-CoA  (endoplasmic reticulum)
   Genes: ELOVL5 or ELOVL1 or ELOVL6 or ELOVL2
   Evidence: PMID 10970790

307. MAR03417, EC 1.3.3.6
   H+ + NADPH + 3-oxo-all-cis-6,9,12,15,18-tetracosapentaenoyl-CoA ⇌ NADP+ + 3(S)-hydroxy-tetracosa-9,12,15,18,21-all-cis-pentaenoyl-CoA  (endoplasmic reticulum)
   Genes: ELOVL1
   Evidence: PMID 10970790

308. MAR03418, EC 4.2.1.17
   3(S)-hydroxy-tetracosa-9,12,15,18,21-all-cis-pentaenoyl-CoA ⇌ H2O + 2-trans-9,12,15,18,21-all-cis-tetracosahexaenoyl-CoA  (endoplasmic reticulum)
   Genes: ELOVL1
   Evidence: PMID 10970790

309. MAR03412
   H+ + NADPH + 2-trans-9,12,15,18,21-all-cis-tetracosahexaenoyl-CoA ⇌ NADP+ + Tetracosa-9,12,15,18,21-All-Cis-Pentaenoyl Coenzyme A  (endoplasmic reticulum)
   Genes: ELOVL1
   Evidence: PMID 10970790

310. MAR03437
   (4Z,7Z,10Z,13Z,16Z,19Z)-docosahexaenoyl-CoA + 3 H+ + NADPH ⇌ (7Z,10Z,13Z,16Z)-docosatetraenoyl-CoA + NADP+  (cytosol)
   Evidence: PMID 10970790

311. MAR03439
   (7Z,10Z,13Z,16Z)-docosatetraenoyl-CoA + malonyl-CoA → CO2 + CoA + H+ + 3-oxo-all-cis-6,9,12,15,18-tetracosapentaenoyl-CoA  (cytosol)
   Genes: ELOVL5 or ELOVL4 or ELOVL6 or ELOVL2
   Evidence: PMID 10970790

312. MAR03438
   (4Z,7Z,10Z,13Z,16Z,19Z)-docosahexaenoyl-CoA + 3 H+ + NADPH ⇌ (7Z,10Z,13Z,16Z)-docosatetraenoyl-CoA + NADP+  (endoplasmic reticulum)
   Genes: ELOVL1
   Evidence: PMID 10970790

313. MAR03440, EC 1.1.1.50
   (7Z,10Z,13Z,16Z)-docosatetraenoyl-CoA + malonyl-CoA → CO2 + CoA + H+ + 3-oxo-all-cis-6,9,12,15,18-tetracosapentaenoyl-CoA  (endoplasmic reticulum)
   Genes: ELOVL5 or ELOVL1 or ELOVL6 or ELOVL2
   Evidence: PMID 10970790

314. MAR03443, EC 1.1.1.145
   arachidonyl-CoA + H+ + malonyl-CoA → CO2 + CoA + 3-oxo-docosa-7,10,13,16-all-cis-tetraenoyl-CoA  (endoplasmic reticulum)
   Genes: ELOVL5 or ELOVL1 or ELOVL6 or ELOVL2
   Evidence: PMID 10970790

315. MAR03451
   H+ + NADPH + 3-oxo-docosa-7,10,13,16-all-cis-tetraenoyl-CoA ⇌ NADP+ + 3(S)-hydroxy-docosa-7,10,13,16-all-cis-tetraenoyl-CoA  (endoplasmic reticulum)
   Genes: ELOVL1
   Evidence: PMID 10970790

316. MAR03465
   3(S)-hydroxy-docosa-7,10,13,16-all-cis-tetraenoyl-CoA ⇌ H2O + (2E,7Z,10Z,13Z,16Z)-docosapentaenoyl-CoA  (endoplasmic reticulum)
   Genes: ELOVL1
   Evidence: PMID 10970790

317. MAR03485
   H+ + linoleoyl-CoA + malonyl-CoA → CO2 + CoA + 3-oxoeicosa-cis,cis-11,14-dienoyl-CoA  (endoplasmic reticulum)
   Genes: ELOVL5 or ELOVL1 or ELOVL6 or ELOVL2
   Evidence: PMID 10970790

318. MAR03487
   H+ + NADPH + 3-oxoeicosa-cis,cis-11,14-dienoyl-CoA ⇌ NADP+ + (3S)-hydroxy-eicosa-cis,cis-11,14-dienoyl-CoA  (endoplasmic reticulum)
   Genes: ELOVL1
   Evidence: PMID 10970790

319. MAR03490
   (3S)-hydroxy-eicosa-cis,cis-11,14-dienoyl-CoA ⇌ H2O + trans,cis,cis-2,11,14-eicosatrienoyl-CoA  (endoplasmic reticulum)
   Genes: ELOVL1
   Evidence: PMID 10970790

320. MAR03492
   H+ + NADPH + trans,cis,cis-2,11,14-eicosatrienoyl-CoA ⇌ (11Z,14Z)-eicosadienoyl-CoA + NADP+  (endoplasmic reticulum)
   Genes: ELOVL1
   Evidence: PMID 10970790

321. Enoyl Coenzyme A Hydratase (MAR03756), EC 4.2.1.17
   3alpha,7alpha,12alpha-trihydroxy-5beta-cholest-24-enoyl-CoA + H2O ⇌ 24(R),25(R)-Varanoyl Coenzyme A  (peroxisome)
   Genes: EHHADH
   Evidence: PMID 10709654

322. 3-Hydroxyacyl Coenzyme A Dehydrogenase (MAR03764), EC 1.1.1.35
   NAD+ + 24(R),25(R)-Varanoyl Coenzyme A ⇌ 3alpha,7alpha,12alpha-trihydroxy-5beta-24-oxocholestanoyl-CoA + H+ + NADH  (peroxisome)
   Genes: EHHADH or HSD17B4
   Evidence: PMID 10709654

323. 3-Hydroxyacyl Coenzyme A Dehydrogenase (MAR03758), EC 1.1.1.35
   NAD+ + 24(R),25(R)-Varanoyl Coenzyme A ⇌ H+ + NADH + 24-Oxo-25(R)-Trihydroxycoprostanoyl Coenzyme A  (cytosol)
   Evidence: PMID 10709654
   MetaNetX MNXR103850

324. Acyl Coenzyme A Oxidase (MAR04001), EC 1.3.3.6
   FAD + Cis-6-Dodecenoyl Coenzyme A → FADH2 + trans,cis-lauro-2,6-dienoyl-CoA  (peroxisome)
   Genes: ACOX3 or ACOX1 or ACOX2
   Evidence: PMID 11356164, 7775433

325. Acyl Coenzyme A Oxidase (MAR04003), EC 1.3.3.6
   4-cis-decenoyl-CoA + O2 → 2-trans-4-cis-decadienoyl-CoA + H2O2  (mitochondria)
   Genes: ACOX1
   Evidence: PMID 11356164, 7775433

326. Reduction (C10:2->C10:1), Mitochondrial (MAR04970)
   2-trans-4-cis-decadienoyl-CoA + H+ + NADPH → NADP+ + trans-3-decenoyl-CoA  (mitochondria)
   Genes: DECR1
   Evidence: PMID 7818482

327. Transport of 2-Methylcrotonoyl Coenzyme A into Cytosol (MAR04438)
   tiglyl-CoA [mitochondria] ⇌ tiglyl-CoA [cytosol]
   Genes: DBI
   Evidence: PMID 20511713, 11859412, 16908521, 8001684
   MetaNetX MNXR94807

328. Transport of (R)-3-Hydroxybutanoyl Coenzyme A into Cytosol (MAR04439)
   (R)-3-hydroxybutanoyl-CoA [mitochondria] ⇌ (R)-3-hydroxybutanoyl-CoA [cytosol]
   Genes: DBI
   Evidence: PMID 20511713, 11859412, 16908521, 8001684
   MetaNetX MNXR94892

329. Transport of Decanoate (N-C10:0) into the E.R. by Diffusion (MAR04783)
   decanoic acid [cytosol] ⇌ decanoic acid [endoplasmic reticulum]
   Evidence: PMID 20086080, 16829065, 19801636, 10446294
   MetaNetX MNXR97181

330. Fatty Acid Omega Oxidation (Mc10->W-Ohmc10), Endoplasmatic Reticulum (MAR06348)
   H+ + NADPH + O2 + decanoic acid → H2O + NADP+ + W-Hydroxydecanoicacid  (endoplasmic reticulum)
   Genes: CYP4F2 and CYP4F3
   Evidence: PMID 8596483
   MetaNetX MNXR99380

331. Transport of W-Hydroxydecanoic Acid by Diffusion (MAR06724)
   W-Hydroxydecanoicacid [endoplasmic reticulum] ⇌ W-Hydroxydecanoicacid [cytosol]
   Evidence: PMID 10331655, 11478366
   MetaNetX MNXR102185

332. Fatty Acid Omega Oxidation (W-Ohmc10->Dc10) (MAR06376)
   H2O + 2 NAD+ + W-Hydroxydecanoicacid → 3 H+ + 2 NADH + Sebacicacid  (cytosol)
   Genes: ALDH3A2 and ADH5
   MetaNetX MNXR99381

333. Activation of Sebacic Acidd (MAR06804)
   ATP + CoA + Sebacicacid → AMP + PPi + Sebacoyl Coenzyme A  (cytosol)
   Evidence: PMID 16103133
   MetaNetX MNXR104305

334. Transport of Sebacic Acid into Cytosol (Diffusion) (MAR06805)
   Sebacicacid [peroxisome] ⇌ Sebacicacid [cytosol]
   Evidence: PMID 20086080, 16829065, 19801636, 10446294
   MetaNetX MNXR104306

335. Absorption Or Uptake of 13-Docosenoic Acid into Cells (MAR04805)
   ATP [cytosol] + cis-erucic acid [extracellular] + CoA [cytosol] → AMP [cytosol] + PPi [cytosol] + 13-Docosenoyl Coenzyme A [cytosol]
   Genes: SLC27A5 or SLC27A6 or SLC27A1 or SLC27A2 or SLC27A3 or SLC27A4
   Evidence: PMID 16868315, 17901542, 16357361, 17495600

336. Transport of Docosanoic Acid by Diffusion (MAR04807)
   behenic acid [cytosol] ⇌ behenic acid [endoplasmic reticulum]
   Evidence: PMID 10331655, 11478365

337. Fatty Acid Omega Oxidation by Hydroxylases (C22->C22Dc), Endoplasmatic Reticulum (MAR05425)
   behenic acid + 2 H+ + 3 NADPH + 3 O2 → 4 H2O + 3 NADP+ + Docosanedioicacid  (endoplasmic reticulum)
   Genes: CYP4F2 and CYP4F3
   Evidence: PMID 15716582, 19783438

338. Transport of Docosanedioic Acid by Diffusion (MAR04809)
   Docosanedioicacid [endoplasmic reticulum] ⇌ Docosanedioicacid [cytosol]
   Evidence: PMID 10331655, 11478366

339. Excretion of Docosanedioic Acid (MAR04813)
   Docosanedioicacid [cytosol] ⇌ Docosanedioicacid [extracellular]
   Evidence: PMID 15716582

340. Fatty Acid Omega Oxidation (C22->W-Ohc22), Endoplasmatic Reticulum (MAR05427)
   behenic acid + NADPH + O2 → H2O + NADP+ + W-Hydroxydocosanoicacid  (endoplasmic reticulum)
   Genes: CYP4F2 and CYP4F3
   Evidence: PMID 15716582, 19783438

341. Transport of W-Hydroxydocosanoic Acid by Diffusion (MAR06769)
   W-Hydroxydocosanoicacid [endoplasmic reticulum] ⇌ W-Hydroxydocosanoicacid [cytosol]
   Evidence: PMID 10331655, 11478366

342. Fatty Acid Omega Oxidation (W-Ohc22->C22Dc) (MAR06350)
   H2O + 2 NAD+ + W-Hydroxydocosanoicacid → 2 H+ + 2 NADH + Docosanedioicacid  (cytosol)
   Genes: ALDH3A2 and ADH5
   Evidence: PMID 15716582

343. Fatty Acid Beta Oxidation (C10:1->C8:0), Peroxisomal (MAR04968)
   (2E)-decenoyl-CoA + CoA + H2O + NAD+ → acetyl-CoA + H+ + NADH + octanoyl-CoA  (peroxisome)
   Genes: ACAA1 and EHHADH and HSD17B4
   Evidence: PMID 20558530

344. Fatty Acid Beta Xoidation (C12:1->C10), Peroxisomal (MAR05069)
   (2E)-dodecenoyl-CoA + CoA + H2O + NAD+ → acetyl-CoA + decanoyl-CoA + H+ + NADH  (peroxisome)
   Genes: ACAA1 and EHHADH and HSD17B4
   Evidence: PMID 10709653, 11296696, 11330072, 16766224

345. Fatty Acid Omega Oxidation (C16->W-Ohc16), Endoplasmatic Reticulum (MAR05341)
   H+ + NADPH + O2 + palmitate → H2O + NADP+ + 16-hydroxyhexadecanoic acid  (endoplasmic reticulum)
   Genes: CYP4F2 and CYP4F3
   Evidence: PMID 4703570, 9827430, 15060085

346. Transport of W-Hydroxypalmitic Acid by Diffusion (MAR06773)
   16-hydroxyhexadecanoic acid [endoplasmic reticulum] ⇌ 16-hydroxyhexadecanoic acid [cytosol]
   Evidence: PMID 10331655, 11478366

347. Fatty Acid Omega Oxidation (W-Ohc16->C16Dc) (MAR06349)
   16-hydroxyhexadecanoic acid + H2O + 2 NAD+ → 3 H+ + 2 NADH + Hexadecanediocacid  (cytosol)
   Genes: ALDH3A2 and ADH5
   Evidence: PMID 15060085, 4062873

348. Transport of Hexadecanedioc Acid by Diffusion (MAR06498)
   Hexadecanediocacid [cytosol] ⇌ Hexadecanediocacid [endoplasmic reticulum]
   Evidence: PMID 10331655, 11478366

349. Fatty Acid Activation (C16Dc), Endoplasmatic Reticulum (MAR05334)
   ATP + CoA + Hexadecanediocacid → AMP + PPi + Hexadecanedioyl Coenzyme A  (endoplasmic reticulum)
   Genes: ACSL5
   Evidence: PMID 15060085, 4062873

350. Transport of Hexadecanedioyl Coa (MAR06499)
   Hexadecanedioyl Coenzyme A [endoplasmic reticulum] ⇌ Hexadecanedioyl Coenzyme A [cytosol]
   Genes: DBI
   Evidence: PMID 20511713, 11859412, 16908521, 8001684

351. Transport of Hexadecanedioyl Coa (MAR06502)
   Hexadecanedioyl Coenzyme A [endoplasmic reticulum] → Hexadecanedioyl Coenzyme A [peroxisome]
   Genes: DBI
   Evidence: PMID 20511713, 11859412, 16908521, 8001684

352. Fatty Acid Beta Oxidation (C16Dc->C14Dc), Peroxisomal (MAR05331)
   CoA + FAD + H2O + NAD+ + Hexadecanedioyl Coenzyme A → acetyl-CoA + FADH2 + H+ + NADH + Tetradecanedioyl Coenzyme A  (peroxisome)
   Genes: ACAA1 and EHHADH and HSD17B4 and ACOX1
   Evidence: PMID 15060085, 9827430

353. Fatty Acid Beta Oxidation (C14Dc->C12Dc), Peroxisomal (MAR05182)
   CoA + FAD + H2O + NAD+ + Tetradecanedioyl Coenzyme A → acetyl-CoA + FADH2 + H+ + NADH + Dodecanedioyl Coenzyme A  (peroxisome)
   Genes: ACAA1 and EHHADH and HSD17B4 and ACOX1
   Evidence: PMID 15060085, 9827430, 12651823

354. Thioesterification of Dodecanedioyl Coenzyme A for Release into Cytosol (MAR04509)
   H2O + Dodecanedioyl Coenzyme A → CoA + H+ + Dodecanedioic Acid  (peroxisome)
   Genes: ACOT8
   Evidence: PMID 15007068, 18538142, 16141203

355. Transport of Dodecanedioic Acid by Diffusion (MAR04515)
   Dodecanedioic Acid [peroxisome] ⇌ Dodecanedioic Acid [cytosol]
   Evidence: PMID 20086080, 16829065, 19801636, 10446294

356. Activation of Dodecanedioic Acid (MAR04511)
   ATP + CoA + Dodecanedioic Acid → AMP + PPi + Dodecanedioyl Coenzyme A  (cytosol)
   Evidence: PMID 16103133

357. Fatty Acid Beta Oxidation (C12Dc->C10Dc), Peroxisomal (MAR05100)
   CoA + FAD + H2O + NAD+ + Dodecanedioyl Coenzyme A → acetyl-CoA + FADH2 + H+ + NADH + Sebacoyl Coenzyme A  (peroxisome)
   Genes: ACAA1 and EHHADH and HSD17B4 and ACOX1
   Evidence: PMID 15060085, 9827430, 20543534

358. Fatty Acid Beta Oxidation (C10Dc->C8Dc) (MAR05026)
   CoA + FAD + H2O + NAD+ + Sebacoyl Coenzyme A → acetyl-CoA + FADH2 + H+ + NADH + Suberyl Coenzyme A  (peroxisome)
   Genes: ACAA1 and EHHADH and HSD17B4 and ACOX1
   Evidence: PMID 15060085, 9827430

359. Fatty Acid Beta Oxidation (C8Dc->C6Dc), Peroxisomal (MAR06345)
   CoA + FAD + H2O + NAD+ + Suberyl Coenzyme A → acetyl-CoA + FADH2 + H+ + NADH + Adipoyl Coenzyme A  (peroxisome)
   Genes: ACAA1 and EHHADH and HSD17B4 and ACOX1
   Evidence: PMID 15060085, 9827430

360. Production of Adipoyl Carnitine (MAR04445)
   L-carnitine + Adipoyl Coenzyme A ⇌ CoA + Adipoyl Carnitine  (peroxisome)
   Genes: CROT
   Evidence: PMID 15060085, 18264800, 20560540
   MetaNetX MNXR95475

361. Thioesterification of Adipoyl Coenzyme A for Release into Cytosol (MAR04447)
   H2O + Adipoyl Coenzyme A → CoA + H+ + Adipic Acid  (peroxisome)
   Genes: ACOT8
   Evidence: PMID 15007068, 18538142, 16141203
   MetaNetX MNXR95476

362. Transport into Cytosol (Diffusion) (MAR04443)
   Adipic Acid [peroxisome] ⇌ Adipic Acid [cytosol]
   Evidence: PMID 20086080, 16829065, 19801636, 10446294
   MetaNetX MNXR95474

363. Activation of Adipic Acid for Formation of Adipoyl Carnitine (MAR04441)
   ATP + CoA + Adipic Acid → AMP + PPi + Adipoyl Coenzyme A  (cytosol)
   Evidence: PMID 16103133
   MetaNetX MNXR95473

364. Fatty Acid Beta Oxidation (C6Dc->C4Dc), Peroxisomal (MAR06285)
   CoA + FAD + H2O + NAD+ + Adipoyl Coenzyme A → acetyl-CoA + FADH2 + H+ + NADH + succinyl-CoA  (peroxisome)
   Genes: ACAA1 and EHHADH and HSD17B4 and ACOX1
   Evidence: PMID 15060085, 9827430

365. Production of Succinyl Carnitine (MAR06847)
   L-carnitine + succinyl-CoA ⇌ CoA + Succinyl Carnitine  (peroxisome)
   Genes: CROT
   Evidence: PMID 15060085, 18264800, 20560540
   MetaNetX MNXR104616

366. Thioesterification of Succinyl Coenzyme A for Release into Cytosol (MAR06852)
   H2O + succinyl-CoA → CoA + H+ + succinate  (peroxisome)
   Genes: ACOT8 or ACOT4
   Evidence: PMID 15007068, 18538142, 16141203
   Rhea 11517, 11516; MetaNetX MNXR104617

367. Formation of 3-Hydroxy-Adipoyl Coa (MAR11529), EC 1.3.3.6, 4.2.1.17
   FAD + H2O + Adipoyl Coenzyme A → FADH2 + 3-Hydroxy-Adipoyl Coenzyme A  (peroxisome)
   Genes: (EHHADH and ACOX1) or (ECH1 and ACOX1)
   Evidence: PMID 2739576
   Note: https://www.springer.com/gp/book/9789400957800

368. Formation of 3-Hydroxy-Adipate (MAR11530)
   H2O + 3-Hydroxy-Adipoyl Coenzyme A → CoA + H+ + 3-Hydroxy-Adipate  (peroxisome)
   Evidence: PMID 2739576
   Note: https://www.springer.com/gp/book/9789400957800

369. Thioesterification of Suberyl Coenzyme A for Release into Cytosol (MAR06777)
   H2O + Suberyl Coenzyme A → CoA + H+ + Suberic Acid  (peroxisome)
   Genes: ACOT8
   Evidence: PMID 15007068, 18538142, 16141203
   MetaNetX MNXR104277

370. Transport of Suberic Acid into Cytosol (Diffusion) (MAR06821)
   Suberic Acid [peroxisome] ⇌ Suberic Acid [cytosol]
   Evidence: PMID 20086080, 16829065, 19801636, 10446294
   MetaNetX MNXR104609

371. Activation of Suberic Acid for Formation of Suberyl Carnitine (MAR06833)
   ATP + CoA + Suberic Acid → AMP + PPi + Suberyl Coenzyme A  (cytosol)
   Evidence: PMID 16103133
   MetaNetX MNXR104610

372. Production of Suberyl Carnitine (MAR06832)
   L-carnitine + Suberyl Coenzyme A ⇌ CoA + Suberyl Carnitine  (peroxisome)
   Genes: CROT
   Evidence: PMID 15060085, 18264800, 20560540
   MetaNetX MNXR96430

373. Formation of 3-Hydoxy-Suberyl Coa (MAR11539), EC 1.3.3.6, 4.2.1.17
   FAD + H2O + Suberyl Coenzyme A → FADH2 + 3-Hydoxy-Suberyl Coenzyme A  (peroxisome)
   Genes: (EHHADH and ACOX1) or (ECH1 and ACOX1)

374. Formation of 3-Hydoxy-Suberic Acid (MAR11540)
   H2O + 3-Hydoxy-Suberyl Coenzyme A → CoA + H+ + 3-Hydoxy-Suberic Acid  (peroxisome)

375. Production of Sebacoyl Carnitine (MAR06809)
   L-carnitine + Sebacoyl Coenzyme A ⇌ CoA + Sebacoyl Carnitine  (peroxisome)
   Genes: CROT
   Evidence: PMID 15060085, 18264800, 20560540
   MetaNetX MNXR96375

376. Thioesterification of Sebacoylcoa for Release into Cytosol (MAR06810)
   H2O + Sebacoyl Coenzyme A → CoA + H+ + Sebacicacid  (peroxisome)
   Genes: ACOT8
   Evidence: PMID 15007068, 18538142, 16141203
   MetaNetX MNXR104307

377. Formation of 3-Hydroxy-Sebacoyl Coa (MAR11534), EC 1.3.3.6, 4.2.1.17
   FAD + H2O + Sebacoyl Coenzyme A → FADH2 + 3-Hydroxy-Sebacoyl Coenzyme A  (peroxisome)
   Genes: (EHHADH and ACOX1) or (ECH1 and ACOX1)
   Evidence: PMID 8295400, 14708889, 1444166

378. Formation of 3-Hydroxy-Sebacic Acid (MAR11535)
   H2O + 3-Hydroxy-Sebacoyl Coenzyme A → CoA + H+ + 3-Hydroxy-Sebacic Acid  (peroxisome)
   Evidence: PMID 8295400, 14708889, 1444166

379. Production of Dodecanedioyl Carnitine (MAR05106)
   L-carnitine + Dodecanedioyl Coenzyme A ⇌ CoA + Dodecanedioyl Carnitine  (peroxisome)
   Genes: CROT
   Evidence: PMID 15060085, 18264800, 20560540

380. Fatty Acid Beta Oxidation (C17->C15), Mitochondrial (MAR05343)
   CoA + FAD + H2O + heptadecanoyl-CoA + NAD+ → acetyl-CoA + FADH2 + H+ + NADH + pentadecanoyl-CoA  (mitochondria)
   Genes: ACADVL and HADHA and HADHB
   Evidence: PMID 18391478
   MetaNetX MNXR99311

381. Beta Oxidation of Long Chain Fatty Acid (Odd Chain) (MAR00755), EC 1.3.99.3
   6 CoA + 6 FAD + 6 H2O + 6 NAD+ + pentadecanoyl-CoA → 6 acetyl-CoA + 6 FADH2 + 6 H+ + 6 NADH + propanoyl-CoA  (mitochondria)
   Genes: ACADM or ACADS
   Evidence: PMID 2565344
   MetaNetX MNXR99291

382. Fatty Acid Beta Oxidation (C15->C13), Mitochondrial (MAR05185)
   CoA + FAD + H2O + NAD+ + pentadecanoyl-CoA → acetyl-CoA + FADH2 + H+ + NADH + tridecanoyl-CoA  (mitochondria)
   Genes: ACADVL and HADHA and HADHB
   Evidence: PMID 18391478

383. Fatty Acid Beta Oxidation (C13->C11), Mitochondrial (MAR05110)
   CoA + FAD + H2O + NAD+ + tridecanoyl-CoA → acetyl-CoA + FADH2 + H+ + NADH + undecanoyl-CoA  (mitochondria)
   Genes: ACADVL and HADHA and HADHB
   Evidence: PMID 18391478

384. Fatty Acid Beta Oxidation (C11->C9), Mitochondrial (MAR05030)
   CoA + FAD + H2O + NAD+ + undecanoyl-CoA → acetyl-CoA + FADH2 + H+ + NADH + nonanoyl-CoA  (mitochondria)
   Genes: ACADM and ECHS1 and HADH and ACAA2
   Evidence: PMID 18391478

385. Fatty Acid Beta Oxidation (C9->C7), Mitochondrial (MAR06347)
   CoA + FAD + H2O + NAD+ + nonanoyl-CoA → acetyl-CoA + FADH2 + H+ + heptanoyl-CoA + NADH  (mitochondria)
   Genes: ACADM and ECHS1 and HADH and ACAA2
   Evidence: PMID 18391478

386. Fatty Acid Beta Oxidation (C7->C5), Mitochondrial (MAR06319)
   CoA + FAD + H2O + heptanoyl-CoA + NAD+ → acetyl-CoA + FADH2 + H+ + NADH + pentanoyl-CoA  (mitochondria)
   Genes: ACADM and ECHS1 and HADH and ACAA2
   Evidence: PMID 18391478

387. Fatty Acid Beta Oxidation (C5->C3), Mitochondrial (MAR05988)
   CoA + FAD + H2O + NAD+ + pentanoyl-CoA → acetyl-CoA + FADH2 + H+ + NADH + propanoyl-CoA  (mitochondria)
   Genes: ACADS and ECHS1 and HADH and ACAA2
   Evidence: PMID 10200137

388. Fatty Acid Beta Oxidation (C22:5->C22:6), Mitochondrial (MAR05380)
   (4Z,7Z,10Z,13Z,16Z)-docosapentaenoyl-CoA + FAD → FADH2 + 2,4,7,10,13,16-Docosahexenoyl Coenzyme A  (mitochondria)
   Genes: ACADVL
   Evidence: PMID 17374501

389. Fatty Acid Beta Oxidation (C22:6->C22:5), Mitochondrial (MAR05404)
   H+ + NADPH + 2,4,7,10,13,16-Docosahexenoyl Coenzyme A → NADP+ + 3,7,10,13,16-Docosapentenoyl Coenzyme A  (mitochondria)
   Genes: DECR1
   Evidence: PMID 7818482

390. Isomerization (C22:5), Mitochondrial (MAR05383)
   3,7,10,13,16-Docosapentenoyl Coenzyme A → 2,7,10,13,16-Docosapentenoyl Coenzyme A  (mitochondria)
   Genes: ECI1
   Evidence: PMID 15351645
   MetaNetX HMR_3422

391. Fatty Acid Beta Oxidation (C22:5->C20:4), Mitochondrial (MAR05378)
   CoA + H2O + NAD+ + 2,7,10,13,16-Docosapentenoyl Coenzyme A → acetyl-CoA + H+ + NADH + 5,8,11,14-Eicosatetraenoyl Coenzyme A  (mitochondria)
   Genes: HADHA and HADHB
   Evidence: PMID 20195903, 20490924, 17143551

392. Fatty Acid Beta Oxidation (C20:4->C18:4), Mitochondrial (MAR05373)
   CoA + FAD + H2O + NAD+ + 5,8,11,14-Eicosatetraenoyl Coenzyme A → acetyl-CoA + FADH2 + H+ + NADH + 3,6,9,12-Octadecatetraenoyl Coenzyme A  (mitochondria)
   Genes: ACADVL and HADHA and HADHB
   Evidence: PMID 20195903, 20490924, 17143551

393. Isomerization of (C18:4), Mitochondrial (MAR05367)
   3,6,9,12-Octadecatetraenoyl Coenzyme A → 2,6,9,12-Octadecatetraenoyl Coenzyme A  (mitochondria)
   Genes: ECI1
   Evidence: PMID 15351645

394. Fatty Acid Beta Oxidation (C18:4->C16:3), Mitochondrial (MAR05360)
   CoA + H2O + NAD+ + 2,6,9,12-Octadecatetraenoyl Coenzyme A → (4Z,7Z,10Z)-hexadecatrienoyl-CoA + acetyl-CoA + H+ + NADH  (mitochondria)
   Genes: HADHA and HADHB
   Evidence: PMID 20195903, 20490924, 17143551

395. Fatty Acid Beta Oxidation (C22:6->C22:7), Mitochondrial (MAR05408)
   (4Z,7Z,10Z,13Z,16Z,19Z)-docosahexaenoyl-CoA + FAD → FADH2 + 2,4,7,10,13,16,19-Docosaheptenoyl Coenzyme A  (mitochondria)
   Genes: ACADVL
   Evidence: PMID 17374501

396. Fatty Acid Beta Oxidation (C22:7->C22:6), Mitochondrial (MAR05412)
   H+ + NADPH + 2,4,7,10,13,16,19-Docosaheptenoyl Coenzyme A → NADP+ + 3,7,10,13,16,19-Docosahexenoyl Coenzyme A  (mitochondria)
   Genes: DECR1
   Evidence: PMID 7818482

397. Isomerization (C22:6), Mitochondrial (MAR05410)
   3,7,10,13,16,19-Docosahexenoyl Coenzyme A → 2,7,10,13,16,19-Docosahexenoyl Coenzyme A  (mitochondria)
   Genes: ECI1
   Evidence: PMID 15351645

398. Fatty Acid Beta Oxidation (C22:6->C20:5), Mitochondrial (MAR05403)
   CoA + H2O + NAD+ + 2,7,10,13,16,19-Docosahexenoyl Coenzyme A → acetyl-CoA + H+ + NADH + 5,8,11,14,17-Eicosapentenoyl Coenzyme A  (mitochondria)
   Genes: ACADVL and HADHA and HADHB
   Evidence: PMID 20195903, 20490924, 17143551

399. Fatty Acid Beta Oxidation (C20:5->C18:5), Mitochondrial (MAR05376)
   CoA + FAD + H2O + NAD+ + 5,8,11,14,17-Eicosapentenoyl Coenzyme A → acetyl-CoA + FADH2 + H+ + NADH + 3,6,9,12,15-Octadecapentenoyl Coenzyme A  (mitochondria)
   Genes: ACADVL and HADHA and HADHB
   Evidence: PMID 20195903, 20490924, 17143551

400. Isomerization (C18:5), Mitochondrial (MAR05370)
   3,6,9,12,15-Octadecapentenoyl Coenzyme A → 2,6,9,12,15-Octadecapentenoyl Coenzyme A  (mitochondria)
   Genes: ECI1
   Evidence: PMID 15351645

401. Fatty Acid Beta Oxidation (C18:5->C16:4), Mitochondrial (MAR05369)
   CoA + H2O + NAD+ + 2,6,9,12,15-Octadecapentenoyl Coenzyme A → acetyl-CoA + H+ + NADH + 4,7,10,13-Hexadecatetraenoyl Coenzyme A  (mitochondria)
   Genes: ACADVL and HADHA and HADHB
   Evidence: PMID 20195903, 20490924, 17143551

402. Hydrolysis of 5, 8, 11, 14, 17-Eicosapentenoylcoa to 5, 8, 11, 14, 17-Eicosapentenoic Acid (MAR11752), EC 3.1.2.2
   H2O + 5,8,11,14,17-Eicosapentenoyl Coenzyme A → CoA + H+ + 5,8,11,14,17-Eicosapentenoic Acid  (mitochondria)
   Genes: ACOT7 or ACOT8 or ACOT13 or ACOT2
   Evidence: PMID 11755680

403. Fatty Acid Beta Oxidation (C24:1->C22:1), Peroxisomal (MAR05428)
   (15Z)-tetracosenoyl-CoA + CoA + FAD + H2O + NAD+ → acetyl-CoA + FADH2 + H+ + NADH + 13-Docosenoyl Coenzyme A  (peroxisome)
   Genes: ACAA1 and EHHADH and HSD17B4 and ACOX1
   Evidence: PMID 20626744

404. Fatty Acid Beta Oxidation (C22:1->C20:1), Peroxisomal (MAR05377)
   CoA + FAD + H2O + NAD+ + 13-Docosenoyl Coenzyme A → acetyl-CoA + FADH2 + H+ + NADH + 11-Eicosenoyl Coenzyme A  (peroxisome)
   Genes: ACAA1 and EHHADH and HSD17B4 and ACOX1
   Evidence: PMID 20626744

405. Fatty Acid Beta Xoidation (C20:1->C18:1), Peroxisomal (MAR05372)
   CoA + FAD + H2O + NAD+ + 11-Eicosenoyl Coenzyme A → acetyl-CoA + FADH2 + H+ + NADH + 9-Octadecenoyl Coenzyme A  (peroxisome)
   Genes: ACAA1 and EHHADH and HSD17B4 and ACOX1
   Evidence: PMID 20626744, 3821403

406. Fatty Acid Beta Xoidation (C18:1->C16:1), Peroxisomal (MAR05350)
   CoA + FAD + H2O + NAD+ + 9-Octadecenoyl Coenzyme A → 7-hexadecenoyl-CoA + acetyl-CoA + FADH2 + H+ + NADH  (peroxisome)
   Genes: ACAA1 and EHHADH and HSD17B4 and ACOX1
   Evidence: PMID 10709653, 11296696, 11330072, 16766224, 3821403

407. Fatty Acid Beta Xoidation (C16:1->C14:1), Peroxisomal (MAR05189)
   7-hexadecenoyl-CoA + CoA + FAD + H2O + NAD+ → 5-tetradecenoyl-CoA + acetyl-CoA + FADH2 + H+ + NADH  (peroxisome)
   Genes: ACAA1 and EHHADH and HSD17B4 and ACOX1
   Evidence: PMID 10709653, 11296696, 11330072, 16766224

408. Fatty Acid Beta Xoidation (C14:1->C12:1), Peroxisomal (MAR05119)
   5-tetradecenoyl-CoA + CoA + FAD + H2O + NAD+ → (3Z)-dodecenoyl-CoA + acetyl-CoA + FADH2 + H+ + NADH  (peroxisome)
   Genes: ACAA1 and EHHADH and HSD17B4 and ACOX1
   Evidence: PMID 10709653, 11296696, 11330072, 16766224

409. Fatty Acid Beta Oxidation (C5->C5Oh), Mitochondrial (MAR05999)
   3-methylcrotonyl-CoA + H2O → 3-Hydroxyisovaleryl Coenzyme A  (mitochondria)
   Genes: AUH
   Evidence: PMID 8582058
   Rhea 31081, 31079

410. Transport of 3-Hydroxyisovalerylcoa from Mitochondria into the Cytosol (MAR06503)
   3-Hydroxyisovaleryl Coenzyme A [mitochondria] ⇌ 3-Hydroxyisovaleryl Coenzyme A [cytosol]
   Genes: DBI
   Evidence: PMID 20511713, 11859412, 16908521, 8001684

411. Fatty Acid Beta Oxidation (C9Br->C7Br), Mitochondrial (MAR06346)
   CoA + FAD + H2O + NAD+ + 4,8-Dimethylnonanoyl Coenzyme A → acetyl-CoA + FADH2 + H+ + NADH + 2,6-Dimethyl Heptanoyl Coenzyme A  (mitochondria)
   Evidence: PMID 9469587, 9714723, 11591435

412. Fatty Acid Beta Oxidation Trans (C18:2->C16:2), Mitochondrial (MAR06452)
   (6Z,9Z)-octadecadienoyl-CoA + CoA + FAD + H2O + NAD+ → acetyl-CoA + FADH2 + H+ + NADH + Trans7,10-Hexadecadienoyl Coenzyme A  (mitochondria)
   Genes: ACADVL and HADHA and HADHB
   Evidence: PMID 20195903, 20490924, 17143551

413. Fatty Acid Beta Oxidation (C16:2->C16:2Oh), Mitochondrial (MAR05192)
   FAD + H2O + Trans7,10-Hexadecadienoyl Coenzyme A → FADH2 + 3-Hydroxy Trans7,10-Hexadecadienoyl Coenzyme A  (mitochondria)
   Genes: ACADVL and HADHA
   Evidence: PMID 21281499

414. Transport of 3-Hydroxy Trans7, 10-Hexadecadienoylcoa from Mitochondria into Cytosol (MAR04616)
   3-Hydroxy Trans7,10-Hexadecadienoyl Coenzyme A [mitochondria] ⇌ 3-Hydroxy Trans7,10-Hexadecadienoyl Coenzyme A [cytosol]
   Genes: DBI
   Evidence: PMID 20511713, 11859412, 16908521, 8001684

415. Fatty Acid Beta Oxidation Trans (C16:2->C14:2), Mitochondrial (MAR06449)
   CoA + FAD + H2O + NAD+ + Trans7,10-Hexadecadienoyl Coenzyme A → acetyl-CoA + FADH2 + H+ + NADH + Trans5,8Tetradecadienoyl Coenzyme A  (mitochondria)
   Genes: ACADVL and HADHA and HADHB
   Evidence: PMID 20195903, 20490924, 17143551

416. Fatty Acid Beta Oxidation (C14:2->C14:2Oh), Mitochondrial (MAR05176)
   FAD + H2O + Trans5,8Tetradecadienoyl Coenzyme A → FADH2 + 3-Hydroxy Trans5,8Tetradecadienoyl Coenzyme A  (mitochondria)
   Genes: ACADVL and HADHA
   Evidence: PMID 21281499

417. Transport of 3-Hydroxytetradeca Dienoyl Coenzyme A from Mitochondria into Cytosol (MAR04578)
   3-Hydroxy Trans5,8Tetradecadienoyl Coenzyme A [mitochondria] ⇌ 3-Hydroxy Trans5,8Tetradecadienoyl Coenzyme A [cytosol]
   Genes: DBI
   Evidence: PMID 20511713, 11859412, 16908521, 8001684

418. Fatty Acid Beta Oxidation Trans (C14:2->C12:2), Mitochondrial (MAR06437)
   CoA + FAD + H2O + NAD+ + Trans5,8Tetradecadienoyl Coenzyme A → acetyl-CoA + FADH2 + H+ + NADH + Trans3,6Dodecadienoyl Coenzyme A  (mitochondria)
   Genes: ACADVL and HADHA and HADHB
   Evidence: PMID 20195903, 20490924, 17143551

419. Isomerization Trans (C12:2), Mitochondrial (MAR06418)
   Trans3,6Dodecadienoyl Coenzyme A → Trans2,6Dodecadienoyl Coenzyme A  (mitochondria)
   Genes: ECI1
   Evidence: PMID 15351645

420. Fatty Acid Beta Oxidation Trans (C12:2->C10:1), Mitochondrial (MAR06407)
   CoA + H2O + NAD+ + Trans2,6Dodecadienoyl Coenzyme A → acetyl-CoA + H+ + NADH + Trans4Decenoyl Coenzyme A  (mitochondria)
   Genes: ECHS1 and HADH and ACAA2
   Evidence: PMID 20195903, 20490924, 17143551

421. Fatty Acid Beta Oxidation Trans (C10:1->C10:2), Mitochondrial (MAR06378)
   FAD + Trans4Decenoyl Coenzyme A → FADH2 + Cis2Trans4Decadienoyl Coenzyme A  (mitochondria)
   Genes: ACADM
   Evidence: PMID 15337167

422. Fatty Acid Beta Oxidation Trans (C10:2->C10:1), Mitochondrial (MAR06390)
   H+ + NADPH + Cis2Trans4Decadienoyl Coenzyme A → NADP+ + trans-3-decenoyl-CoA  (mitochondria)
   Genes: DECR1
   Evidence: PMID 7818482

423. Hydrolysis of Trans7, 10-Hexadecadienoylcoa to 7Z, 10Z-Hexadecadienoic Acid (MAR11736), EC 3.1.2.2
   H2O + Trans7,10-Hexadecadienoyl Coenzyme A → CoA + H+ + 7Z,10Z-Hexadecadienoic Acid  (mitochondria)
   Genes: ACOT7 or ACOT8 or ACOT13 or ACOT2
   Evidence: PMID 11755680

424. Transport of Glutaryl Coenzyme A from Mitochondria into Cytosol (MAR06485)
   glutaryl-CoA [mitochondria] ⇌ glutaryl-CoA [cytosol]
   Genes: DBI
   Evidence: PMID 20511713, 11859412, 16908521, 8001684

425. Transport of (S)-3-Hydroxydecanoyl Coenzyme A from Mitochondria into the Cytosol (MAR06487)
   (S)-hydroxydecanoyl-CoA [mitochondria] ⇌ (S)-hydroxydecanoyl-CoA [cytosol]
   Genes: DBI
   Evidence: PMID 20511713, 11859412, 16908521, 8001684
   MetaNetX MNXR100582

426. Transport of Isovaleryl Coenzyme A from Mitochondria into Cytosol (MAR06593)
   isovaleryl-CoA [mitochondria] → isovaleryl-CoA [cytosol]
   Genes: DBI
   Evidence: PMID 20511713, 11859412, 16908521, 8001684
   MetaNetX MNXR100894

427. Uptake of Vaccenic Acid (MAR06604)
   ATP [cytosol] + cis-vaccenic acid [extracellular] + CoA [cytosol] → AMP [cytosol] + PPi [cytosol] + 11-Octadecenoyl Coenzyme A [cytosol]
   Genes: SLC27A5 or SLC27A6 or SLC27A1 or SLC27A2 or SLC27A3 or SLC27A4
   Evidence: PMID 16868315, 17901542, 16357361, 17495600
   MetaNetX MNXR102151

428. Activation of Succinate (MAR06846)
   ATP + CoA + succinate → AMP + PPi + succinyl-CoA  (cytosol)
   Evidence: PMID 16103133

429. Acylcoa Hydrolase, Cis, Cis-11, 14-Eicosadienoyl Coenzyme A (MAR09948), EC 3.1.2.2
   (11Z,14Z)-eicosadienoyl-CoA + H2O → CoA + H+ + Cis,Cis-11,14-Eicosadienoic Acid  (cytosol)

430. Hydrolysis of Tetradecadienoyl Coenzyme A to Cis-5, 8-Tetradecadienoic Acid (MAR09950), EC 3.1.2.2
   H2O + Tetradecadienoyl Coenzyme A → CoA + H+ + Cia-5,8, Tetradecadienoic Acid  (cytosol)

431. Hydrolysis of Fatty Acyl Coenzyme A (14:1) (MAR11294)
   H2O + Tetradecenoyl Coenzyme A (N-C14:1) → (9E)-tetradecenoic acid + CoA + H+  (cytosol)
   Genes: ACOT1

432. Hexanoyl-CoA hydrolase (MAR11544), EC 3.1.2.2
   H2O + hexanoyl-CoA → CoA + H+ + hexanoic acid  (cytosol)
   Genes: ACOT12
   Evidence: PMID 8371066
   Note: https://www.springer.com/gp/book/9789400957800

433. Formation of 5-Hydroxy-Hexanoate (MAR11545)
   H+ + hexanoic acid + NADPH + O2 → H2O + NADP+ + 5-Hydroxyhexanoic Acid  (cytosol)
   Evidence: PMID 8371066
   Note: https://www.springer.com/gp/book/9789400957800

434. Formation of 7-Hydroxy-Octanoate (MAR11548)
   H+ + NADPH + O2 + octanoic acid → H2O + NADP+ + 7-Hydroxy-Octanoate  (cytosol)
   Evidence: PMID 8799296, 2094705

435. Formation of Ethylmalonyl Coa (MAR11551)
   butyryl-CoA + CO2 → H+ + Ethylmalonyl Coenzyme A  (cytosol)
   Evidence: PMID 500826, 8283379, 22133302, 8725270

436. Formation of Ethylmalonic Acid (MAR11552)
   H2O + Ethylmalonyl Coenzyme A → CoA + H+ + Ethylmalonic Acid  (cytosol)
   Evidence: PMID 500826, 8283379, 22133302, 8725270

437. Formation of Methyl-Succinyl Coa (MAR11558), EC 1.1.1.27
   Ethylmalonyl Coenzyme A → Methyl-Succinyl Coenzyme A  (cytosol)
   Evidence: PMID 8799296, 2094705

438. Formation of Methyl-Succinate (MAR11559)
   H2O + Methyl-Succinyl Coenzyme A → CoA + H+ + Methyl-Succinate  (cytosol)
   Evidence: PMID 8799296, 2094705

439. Dehydrogenation of Heptadecanoyl Coa (MAR11744), EC 1.3.8.8
   FAD + heptadecanoyl-CoA → FADH2 + Trans-Delta-2-Heptadecanoyl Coenzyme A  (mitochondria)
   Genes: ACADL
   Note: Harpers illustrated Biochemistry (2009) 28th edition ISBN:9781282335806

440. Hydrolysis of Heptadecenoyl Coa (MAR11745), EC 3.1.2.2
   H2O + Trans-Delta-2-Heptadecanoyl Coenzyme A → CoA + H+ + Trans-Delta-2-Heptadecanoic Acid  (mitochondria)
   Genes: ACOT7 or ACOT8 or ACOT13 or ACOT2
   Evidence: PMID 11755680

441. Hydrolysis of Trans, Cis, Cis-2, 11, 14-Eicosatrienoyl Coenzyme A to Trans, Cis, Cis-2, 11, 14-Eicosatrienoic Acid (MAR11749), EC 3.1.2.2
   H2O + trans,cis,cis-2,11,14-eicosatrienoyl-CoA → CoA + H+ + Trans,Cis,Cis-2,11,14-Eicosatrienoic Acid  (cytosol)
   Genes: ACOT7 or ACOT13 or ACOT11 or ACOT1
   Evidence: PMID 11755680